BF_SR (itsamit/BovineGut): Reactions with no subsystem (part 2 of 5)
Organism: an organism or community that the file does not name
739 reactions and 458 genes.

193. 5-methyl-3-oxo-hexanoyl-ACP:NADP+ oxidoreductase (rxn05385_c0sr), EC 1.1.1.0
   H+ + NADPH + 5-methyl-3-oxo-hexanoyl-ACP => 5-methyl-3-hydroxy-hexanoyl-ACP + NADP  (c0sr)
   Genes: unknown gene

194. 5-methyl-3-hydroxy-hexanoyl-ACP hydro-lyase (rxn05386_c0sr), EC 4.2.1.0
   5-methyl-3-hydroxy-hexanoyl-ACP => 5-methyl-trans-hex-2-enoyl-ACP + H2O  (c0sr)
   Genes: unknown gene

195. 5-methyl-trans-hex-2-enoyl-ACP:NADP+ oxidoreductase (A-specific) (rxn05387_c0sr), EC 1.3.1.0
   5-methyl-trans-hex-2-enoyl-ACP + NADPH + H+ => 5-methyl-hexanoyl-ACP + NADP  (c0sr)
   Genes: unknown gene

196. 4-methyl-3-oxo-hexanoyl-ACP:NADP+ oxidoreductase (rxn05360_c0sr), EC 1.1.1.0
   H+ + 4-methyl-3-oxo-hexanoyl-ACP + NADPH => NADP + 4-methyl-3-hydroxy-hexanoyl-ACP  (c0sr)
   Genes: unknown gene

197. 4-methyl-3-hydroxy-hexanoyl-ACP hydro-lyase (rxn05361_c0sr), EC 4.2.1.0
   4-methyl-3-hydroxy-hexanoyl-ACP => 4-methyl-trans-hex-2-enoyl-ACP + H2O  (c0sr)
   Genes: unknown gene

198. 4-methyl-trans-hex-2-enoyl-ACP:NADP+ oxidoreductase (A-specific) (rxn05362_c0sr), EC 1.3.1.0
   4-methyl-trans-hex-2-enoyl-ACP + H+ + NADPH => 4-methyl-hexanoyl-ACP + NADP  (c0sr)
   Genes: unknown gene

199. isohexadecanoyl-lipoteichoic acid synthesis (n=24), linked, unsubstituted (rxn10297_c0sr), EC 2.7.8.12
   24 CDPglycerol + Diglucosyl-1,2 diisohexadecanoylglycerol <=> Isohexadecanoyllipoteichoic acid (n=24), linked, unsubstituted + 24 CMP + 24 H+  (c0sr)
   Genes: fig|6666666.1104745.peg.167

200. DNA replication (rxn13783_c0sr)
   => DNA replication  (c0sr)
   Genes: (fig|6666666.1104745.peg.421) and (fig|6666666.1104745.peg.1942) and (fig|6666666.1104745.peg.1949) and unknown gene and (fig|6666666.1104745.peg.1947) and (fig|6666666.1104745.peg.2370) and unknown gene and (fig|6666666.1104745.peg.1936) and (fig|6666666.1104745.peg.2456) and (fig|6666666.1104745.peg.208) and (fig|6666666.1104745.peg.2032) and unknown gene and (fig|6666666.1104745.peg.326 or fig|6666666.1104745.peg.2457 or fig|6666666.1104745.peg.2494) and (fig|6666666.1104745.peg.978) and (fig|6666666.1104745.peg.2935) and unknown gene and (fig|6666666.1104745.peg.420) and (fig|6666666.1104745.peg.1263) and unknown genes and (fig|6666666.1104745.peg.2423) and (fig|6666666.1104745.peg.836 or fig|6666666.1104745.peg.1097) and (fig|6666666.1104745.peg.1186)

201. Sulfate adenyltransferase (rxn09240_c0sr)
   GTP + Sulfate + H2O + ATP <=> GDP + APS + Phosphate + PPi + H+  (c0sr)
   Genes: (fig|6666666.1104745.peg.1298) and (fig|6666666.1104745.peg.1297)

202. succinate dehyrdogenase (rxn10126_c0sr)
   FADH2 + Ubiquinone-8 => FAD + H+ + Ubiquinol-8  (c0sr)
   Genes: ((fig|6666666.1104745.peg.1199 or fig|6666666.1104745.peg.1577) and (fig|6666666.1104745.peg.1200 or fig|6666666.1104745.peg.1576)) or fig|6666666.1104745.peg.1578

203. isohexadecanoyl-phosphatidate cytidylyltransferase (rxn10225_c0sr), EC 2.7.7.41
   1,2-diisohexadecanoyl-sn-glycerol 3-phosphate + CTP <=> PPi + H+ + CDP-1,2-diisohexadecanoylglycerol  (c0sr)
   Genes: fig|6666666.1104745.peg.1135

204. isohexadecanoyl-CDPdiacylglycerol-serine O-phosphatidyltransferase (rxn10231_c0sr), EC 2.7.8.8
   CDP-1,2-diisohexadecanoylglycerol + L-Serine => Diisohexadecanoylphosphatidylserine + CMP + 2 H+  (c0sr)
   Genes: fig|6666666.1104745.peg.2291

205. isohexadecanoyl-phosphatidylserine decarboxylase (rxn10237_c0sr), EC 4.1.1.65
   2 H+ + Diisohexadecanoylphosphatidylserine <=> Diisohexadecanoylphosphatidylethanolamine + CO2  (c0sr)
   Genes: fig|6666666.1104745.peg.2290

206. rxn03463 (rxn03463_c0sr), EC 2.4.99.8
   CMP-N-acetylneuraminate + GT1a <=> GQ1 + CMP + H+  (c0sr)
   Genes: fig|6666666.1104745.peg.521

207. Lactose galactohydrolase (rxn00816_c0sr), EC 3.2.1.108, 3.2.1.23
   LACT + H2O <=> D-Glucose + Galactose  (c0sr)
   Genes: fig|6666666.1104745.peg.925 or fig|6666666.1104745.peg.144 or fig|6666666.1104745.peg.925 or fig|6666666.1104745.peg.144

208. D glucose aldose ketose isomerase (rxn00223_c0sr), EC 5.3.1.5
   D-Glucose <=> D-Fructose  (c0sr)
   Genes: fig|6666666.1104745.peg.2041

209. Amylomaltase (maltohexaose) (rxn08129_c0sr), EC 2.4.1.25
   Maltose + Maltohexaose <=> Maltoheptaose + D-Glucose  (c0sr)
   Genes: fig|6666666.1104745.peg.2622

210. Gal beta1 3GalNAc beta1 4Gal beta1 4Glc beta1 1Cer galactohydrolase (rxn03462_c0sr), EC 3.2.1.23
   GA1 + H2O <=> GA2 + Galactose  (c0sr)
   Genes: fig|6666666.1104745.peg.925 or fig|6666666.1104745.peg.144

211. ATP:nucleoside-phosphate phosphotransferase (rxn05814_c0sr), EC 2.7.4.4
   Nucleoside phosphate + ATP <=> NDP + ADP  (c0sr)
   Genes: fig|6666666.1104745.peg.632

212. L-Serine hydro-lyase (adding homocysteine) (rxn00953_c0sr), EC 4.2.1.22
   Homocysteine + L-Serine <=> Cystathionine + H2O  (c0sr)
   Genes: fig|6666666.1104745.peg.1330 or fig|6666666.1104745.peg.1330

213. Formate:dihydrofolate ligase (ADP-forming) (rxn01604_c0sr), EC 6.3.4.17
   Dihydrofolate + ATP + Formate <=> 10-Formyldihydrofolate + ADP + Phosphate  (c0sr)
   Genes: fig|6666666.1104745.peg.2429

214. CDP-diacylglycerol synthetase (n-C14:1) (rxn08308_c0sr), EC 2.7.7.41
   1,2-ditetradec-7-enoyl-sn-glycerol 3-phosphate + CTP <=> CDP-1,2-ditetradec-7-enoylglycerol + PPi + H+  (c0sr)
   Genes: fig|6666666.1104745.peg.1135

215. Phosphatidylserine syntase (n-C14:1) (rxn09207_c0sr), EC 2.7.8.8
   L-Serine + CDP-1,2-ditetradec-7-enoylglycerol => CMP + 2 H+ + phosphatidylserine ditetradec-7-enoyl  (c0sr)
   Genes: fig|6666666.1104745.peg.2291

216. Phosphatidylserine decarboxylase (n-C14:1) (rxn09199_c0sr), EC 4.1.1.65
   phosphatidylserine ditetradec-7-enoyl + 2 H+ <=> phosphatidylethanolamine ditetradec-7-enoyl + CO2  (c0sr)
   Genes: fig|6666666.1104745.peg.2290

217. O3 acetyl L serine thiosulfate 2 amino 2 carboxyethyltransferase reducing L cysteine forming (rxn05733_c0sr), EC 2.5.1.47, 2.5.1.49
   H2S2O3 + O-Acetyl-L-serine + trdrd => Acetate + Sulfite + H+ + L-Cysteine + trdox  (c0sr)
   Genes: fig|6666666.1104745.peg.1294

218. O3-Acetyl-L-serine acetate-lyase (adding 3,4-dihydroxypyridin-1-yl) (rxn02862_c0sr), EC 2.5.1.52
   3,4-Dihydroxypyridine + O-Acetyl-L-serine <=> 3-(3,4-Dihydroxypyridin-1-yl)-L-alanine + Acetate + 2 H+  (c0sr)
   Genes: fig|6666666.1104745.peg.173

219. biotin-carboxyl-carrier-protein:carbon-dioxide ligase (ADP-forming) (rxn06672_c0sr), EC 6.3.4.14
   H2CO3 + Holo-[carboxylase] + ATP <=> Carboxybiotin-carboxyl-carrier protein + ADP + Phosphate + H+  (c0sr)
   Genes: (fig|6666666.1104745.peg.1397) and unknown genes and (fig|6666666.1104745.peg.1161)

220. 1-(4-Hydroxyphenyl)-2-(methylamino)ethanol hydro-lyase (rxn02412_c0sr), EC 4.2.1.88
   1-(4-Hydroxyphenyl)-2-(methylamino)ethanol <=> Methanamine + 4-Hydroxyphenylacetaldehyde  (c0sr)
   Genes: fig|6666666.1104745.peg.2483

221. rxn03185 (rxn03185_c0sr), EC 2.4.99.8
   GD1a + CMP-N-acetylneuraminate <=> GT1b + CMP + H+  (c0sr)
   Genes: fig|6666666.1104745.peg.521

222. rxn02687 (rxn02687_c0sr), EC 1.1.1.379, 1.2.1.-
   (R)-Mandelate + NAD <=> Benzoylformate + NADH + H+  (c0sr)
   Genes: fig|6666666.1104745.peg.569

223. reduced riboflavin NAD plus oxidoreductase (rxn08521_c0sr), EC 1.5.1.30, 1.5.1.41
   Riboflavin + NADH + 2 H+ <=> Reduced riboflavin + NAD  (c0sr)
   Genes: fig|6666666.1104745.peg.1203

224. 2-Acetolactate carboxy-lyase (rxn02113_c0sr), EC 4.1.1.5
   ALCTT + H+ => ACTN + CO2  (c0sr)
   Genes: fig|6666666.1104745.peg.926

225. NAD kinase (dTTP) (rxn10060_c0sr), EC 2.7.1.23
   TTP + NAD <=> dTDP + NADP + H+  (c0sr)
   Genes: fig|6666666.1104745.peg.518

226. methionyl aminopeptidase (rxn12638_c0sr)
   gly-pro-L + H2O => Glycine + L-Proline  (c0sr)
   Genes: fig|6666666.1104745.peg.1364 or fig|6666666.1104745.peg.2866

227. FACOAL150(anteiso) (rxn05248_c0sr), EC 6.2.1.3
   fa4 + ATP + CoA => fa4coa + PPi + AMP  (c0sr)
   Genes: fig|6666666.1104745.peg.1851

228. isotetradecanoyl-phosphatidate cytidylyltransferase (rxn10222_c0sr), EC 2.7.7.41
   1,2-diisotetradecanoyl-sn-glycerol 3-phosphate + CTP <=> PPi + H+ + CDP-1,2-diisotetradecanoylglycerol  (c0sr)
   Genes: fig|6666666.1104745.peg.1135

229. isotetradecanoyl-CDPdiacylglycerol-serine O-phosphatidyltransferase (rxn10228_c0sr), EC 2.7.8.8
   CDP-1,2-diisotetradecanoylglycerol + L-Serine => Diisotetradecanoylphosphatidylserine + CMP + 2 H+  (c0sr)
   Genes: fig|6666666.1104745.peg.2291

230. isotetradecanoyl-phosphatidylserine decarboxylase (rxn10234_c0sr), EC 4.1.1.65
   2 H+ + Diisotetradecanoylphosphatidylserine <=> Diisotetradecanoylphosphatidylethanolamine + CO2  (c0sr)
   Genes: fig|6666666.1104745.peg.2290

231. lactate oxidation (rxn08792_c0sr), EC 1.1.2.3
   L-Lactate + Ubiquinone-8 => Pyruvate + Ubiquinol-8  (c0sr)
   Genes: fig|6666666.1104745.peg.2504 or fig|6666666.1104745.peg.2141

232. pyruvate ferredoxin oxidoreductase (rxn05938_c0sr), EC 1.2.7.1
   Reducedferredoxin + CO2 + Acetyl-CoA + H+ <=> Oxidizedferredoxin + CoA + Pyruvate  (c0sr)
   Genes: fig|6666666.1104745.peg.1196

233. 2-Acetolactate pyruvate-lyase (carboxylating) (rxn02185_c0sr), EC 2.2.1.6
   TPP + ALCTT <=> Pyruvate + 2-Hydroxyethyl-ThPP  (c0sr)
   Genes: (fig|6666666.1104745.peg.2855 or fig|6666666.1104745.peg.2099) and (fig|6666666.1104745.peg.2850 or fig|6666666.1104745.peg.2098)

234. (S)-2-Aceto-2-hydroxybutanoate pyruvate-lyase (carboxylating) (rxn03194_c0sr), EC 2.2.1.6
   2-Oxobutyrate + 2-Hydroxyethyl-ThPP <=> 2-Aceto-2-hydroxybutanoate + TPP  (c0sr)
   Genes: (fig|6666666.1104745.peg.2850 or fig|6666666.1104745.peg.2098) and (fig|6666666.1104745.peg.2099 or fig|6666666.1104745.peg.2855)

235. Biuret amidohydrolase (rxn03848_c0sr), EC 3.5.1.84
   Biuret + H2O + H+ <=> Urea + CO2 + NH3  (c0sr)
   Genes: fig|6666666.1104745.peg.2442 or fig|6666666.1104745.peg.1911

236. D ribose aldose ketose isomerase (rxn00798_c0sr), EC 5.3.1.20
   D-Ribose <=> D-Ribulose  (c0sr)
   Genes: fig|6666666.1104745.peg.2558 or fig|6666666.1104745.peg.810 or fig|6666666.1104745.peg.2341

237. isoheptadecanoyl-lipoteichoic acid synthesis (n=24), linked, unsubstituted (rxn10292_c0sr), EC 2.7.8.12
   Diglucosyl-1,2 diisoheptadecanoylglycerol + 24 CDPglycerol <=> Isoheptadecanoyllipoteichoic acid (n=24), linked, unsubstituted + 24 CMP + 24 H+  (c0sr)
   Genes: fig|6666666.1104745.peg.167

238. stearoyl-lipoteichoic acid synthesis (n=24), linked, unsubstituted (rxn10291_c0sr), EC 2.7.8.12
   Diglucosyl-1,2 distearoylglycerol + 24 CDPglycerol <=> Stearoyllipoteichoic acid (n=24), linked, unsubstituted + 24 CMP + 24 H+  (c0sr)
   Genes: fig|6666666.1104745.peg.167

239. guanylate kinase (GMP:dATP) (rxn09562_c0sr)
   dATP + H+ + GMP <=> dADP + GDP  (c0sr)
   Genes: fig|6666666.1104745.peg.632

240. rxn03282 (rxn03282_c0sr), EC 1.1.1.1
   5beta-Cholestane-3alpha,7alpha,26-triol + NAD <=> 3alpha,7alpha-Dihydroxy-5beta-cholestan-26-al + NADH + H+  (c0sr)
   Genes: fig|6666666.1104745.peg.243

241. RNA transcription (rxn13784_c0sr)
   => RNA transcription  (c0sr)
   Genes: (fig|6666666.1104745.peg.1354) and (fig|6666666.1104745.peg.1952) and (fig|6666666.1104745.peg.404) and (fig|6666666.1104745.peg.1353) and unknown gene and (fig|6666666.1104745.peg.1020) and (fig|6666666.1104745.peg.1152) and unknown genes and (fig|6666666.1104745.peg.1666)

242. CDP-diacylglycerol synthetase (n-C12:0) (rxn08306_c0sr), EC 2.7.7.41
   1,2-didodecanoyl-sn-glycerol 3-phosphate + CTP <=> CDP-1,2-didodecanoylglycerol + PPi + H+  (c0sr)
   Genes: fig|6666666.1104745.peg.1135

243. Phosphatidylserine syntase (n-C12:0) (rxn09205_c0sr), EC 2.7.8.8
   L-Serine + CDP-1,2-didodecanoylglycerol => CMP + 2 H+ + phosphatidylserine didodecanoyl  (c0sr)
   Genes: fig|6666666.1104745.peg.2291

244. Phosphatidylserine decarboxylase (n-C12:0) (rxn09197_c0sr), EC 4.1.1.65
   phosphatidylserine didodecanoyl + 2 H+ <=> phosphatidylethanolamine didodecanoyl + CO2  (c0sr)
   Genes: fig|6666666.1104745.peg.2290

245. aminopeptidase (rxn12643_c0sr), EC 3.4.13.18
   Ala-Leu + H2O => L-Leucine + L-Alanine  (c0sr)
   Genes: fig|6666666.1104745.peg.1364 or fig|6666666.1104745.peg.2866

246. isotetradecanoyl-lipoteichoic acid synthesis (n=24), linked, unsubstituted (rxn10294_c0sr), EC 2.7.8.12
   Diglucosyl-1,2 diisotetradecanoylglycerol + 24 CDPglycerol <=> Isotetradecanoyllipoteichoic acid (n=24), linked, unsubstituted + 24 CMP + 24 H+  (c0sr)
   Genes: fig|6666666.1104745.peg.167

247. Secondary_alcohol:NAD+ oxidoreductase (rxn05872_c0sr), EC 1.1.1.1
   Secondary alcohol + NAD <=> Ketone + NADH + H+  (c0sr)
   Genes: fig|6666666.1104745.peg.243

248. FACOAL170(anteiso) (rxn05251_c0sr), EC 6.2.1.3
   fa12 + ATP + CoA => fa12coa + PPi + AMP  (c0sr)
   Genes: fig|6666666.1104745.peg.1851

249. Protein biosynthesis (rxn13782_c0sr)
   => Protein biosynthesis  (c0sr)
   Genes: (fig|6666666.1104745.peg.2419) and (fig|6666666.1104745.peg.1649) and (fig|6666666.1104745.peg.1007) and (fig|6666666.1104745.peg.2665) and (fig|6666666.1104745.peg.1656) and (fig|6666666.1104745.peg.1635) and (fig|6666666.1104745.peg.1894) and (fig|6666666.1104745.peg.1664) and (fig|6666666.1104745.peg.2446) and (fig|6666666.1104745.peg.1646) and (fig|6666666.1104745.peg.1096) and (fig|6666666.1104745.peg.1640) and (fig|6666666.1104745.peg.1641) and (fig|6666666.1104745.peg.1648) and (fig|6666666.1104745.peg.1652) and unknown gene and (fig|6666666.1104745.peg.2691 or fig|6666666.1104745.peg.1143) and (fig|6666666.1104745.peg.1655) and (fig|6666666.1104745.peg.1634) and (fig|6666666.1104745.peg.1523) and (fig|6666666.1104745.peg.1403) and (fig|6666666.1104745.peg.619) and (fig|6666666.1104745.peg.1638) and (fig|6666666.1104745.peg.1180) and (fig|6666666.1104745.peg.1773) and (fig|6666666.1104745.peg.2022) and (fig|6666666.1104745.peg.43) and (fig|6666666.1104745.peg.2441) and (fig|6666666.1104745.peg.1474) and (fig|6666666.1104745.peg.1662) and (fig|6666666.1104745.peg.416) and (fig|6666666.1104745.peg.1016) and (fig|6666666.1104745.peg.1658) and (fig|6666666.1104745.peg.83) and (fig|6666666.1104745.peg.1361) and (fig|6666666.1104745.peg.983) and (fig|6666666.1104745.peg.1724) and (fig|6666666.1104745.peg.997) and (fig|6666666.1104745.peg.1208) and unknown gene and (fig|6666666.1104745.peg.1951) and (fig|6666666.1104745.peg.996) and (fig|6666666.1104745.peg.2286) and (fig|6666666.1104745.peg.1643) and (fig|6666666.1104745.peg.1473) and (fig|6666666.1104745.peg.1665) and (fig|6666666.1104745.peg.1650) and (fig|6666666.1104745.peg.1644) and (fig|6666666.1104745.peg.2418) and (fig|6666666.1104745.peg.1647) and unknown gene and (fig|6666666.1104745.peg.1091) and (fig|6666666.1104745.peg.2529) and (fig|6666666.1104745.peg.1645) and (fig|6666666.1104745.peg.1657) and (fig|6666666.1104745.peg.596) and (fig|6666666.1104745.peg.1192) and (fig|6666666.1104745.peg.1008) and (fig|6666666.1104745.peg.1639) and (fig|6666666.1104745.peg.1356) and (fig|6666666.1104745.peg.639) and (fig|6666666.1104745.peg.2906) and (fig|6666666.1104745.peg.1642) and (fig|6666666.1104745.peg.2287) and (fig|6666666.1104745.peg.1210) and (fig|6666666.1104745.peg.1651) and (fig|6666666.1104745.peg.1399) and (fig|6666666.1104745.peg.1653) and (fig|6666666.1104745.peg.1098) and (fig|6666666.1104745.peg.904) and (fig|6666666.1104745.peg.1654) and (fig|6666666.1104745.peg.1667) and (fig|6666666.1104745.peg.1357) and (fig|6666666.1104745.peg.1663) and (fig|6666666.1104745.peg.2420) and (fig|6666666.1104745.peg.1723) and (fig|6666666.1104745.peg.715)

250. D-Mannitol-1-phosphate:NAD+ 5-oxidoreductase (rxn00546_c0sr), EC 1.1.1.17
   NAD + D-mannitol-1-phosphate <=> NADH + H+ + D-fructose-6-phosphate  (c0sr)
   Genes: fig|6666666.1104745.peg.1477 or fig|6666666.1104745.peg.1477

251. ADP:D-fructose-6-phosphate 1-phosphotransferase (rxn04043_c0sr), EC 2.7.1.146
   ADP + D-fructose-6-phosphate <=> AMP + 2 H+ + D-fructose-1,6-bisphosphate  (c0sr)
   Genes: fig|6666666.1104745.peg.857 or fig|6666666.1104745.peg.818 or fig|6666666.1104745.peg.2093

252. D mannose 6 phosphate aldose ketose isomerase (rxn00559_c0sr), EC 5.3.1.8
   D-mannose-6-phosphate <=> D-fructose-6-phosphate  (c0sr)
   Genes: fig|6666666.1104745.peg.1529 or fig|6666666.1104745.peg.389 or fig|6666666.1104745.peg.336

253. D glucose 6 phosphate aldose ketose isomerase (rxn00558_c0sr), EC 5.3.1.9
   D-glucose-6-phosphate <=> D-fructose-6-phosphate  (c0sr)
   Genes: fig|6666666.1104745.peg.2041

254. beta D fructose 2 6 bisphosphate 2 phosphohydrolase (rxn00550_c0sr), EC 3.1.3.46
   D-Fructose 2,6-bisphosphate + H2O <=> Phosphate + 2 H+ + D-fructose-6-phosphate  (c0sr)
   Genes: fig|6666666.1104745.peg.1240

255. CDP-diacylglycerol synthetase (n-C16:1) (rxn08310_c0sr), EC 2.7.7.41
   1,2-dihexadec-9-enoyl-sn-glycerol 3-phosphate + CTP <=> PPi + H+ + CDP-1,2-dihexadec-9-enoylglycerol  (c0sr)
   Genes: fig|6666666.1104745.peg.1135

256. Phosphatidylserine syntase (n-C16:1) (rxn09209_c0sr), EC 2.7.8.8
   CDP-1,2-dihexadec-9-enoylglycerol + L-Serine => phosphatidylserine dihexadec-9-enoyl + CMP + 2 H+  (c0sr)
   Genes: fig|6666666.1104745.peg.2291

257. Phosphatidylserine decarboxylase (n-C16:1) (rxn09201_c0sr), EC 4.1.1.65
   2 H+ + phosphatidylserine dihexadec-9-enoyl <=> phosphatidylethanolamine dihexadec-9enoyl + CO2  (c0sr)
   Genes: fig|6666666.1104745.peg.2290

258. anteisopentadecanoyl-phosphatidate cytidylyltransferase (rxn10224_c0sr), EC 2.7.7.41
   1,2-dianteisopentadecanoyl-sn-glycerol 3-phosphate + CTP <=> PPi + H+ + CDP-1,2-dianteisopentadecanoylglycerol  (c0sr)
   Genes: fig|6666666.1104745.peg.1135

259. anteisopentadecanoyl-CDPdiacylglycerol-serine O-phosphatidyltransferase (rxn10230_c0sr), EC 2.7.8.8
   CDP-1,2-dianteisopentadecanoylglycerol + L-Serine => Dianteisopentadecanoylphosphatidylserine + CMP + 2 H+  (c0sr)
   Genes: fig|6666666.1104745.peg.2291

260. anteisopentadecanoyl-phosphatidylserine decarboxylase (rxn10236_c0sr), EC 4.1.1.65
   2 H+ + Dianteisopentadecanoylphosphatidylserine <=> Dianteisopentadecanoylphosphatidylethanolamine + CO2  (c0sr)
   Genes: fig|6666666.1104745.peg.2290

261. Sepiapterin aminohydrolase (rxn02131_c0sr), EC 3.5.4.24
   Sepiapterin + H2O + H+ <=> Xanthopterin-B2 + NH3  (c0sr)
   Genes: fig|6666666.1104745.peg.2535

262. fatty-acid--CoA ligase (hexadecenoate), peroxisomal (rxn09450_c0sr)
   hexadecenoate + ATP + CoA => Hexadecenoyl-CoA + PPi + AMP  (c0sr)
   Genes: fig|6666666.1104745.peg.1851

263. UDPglucosamine 4-epimerase (rxn02737_c0sr), EC 5.1.3.16
   UDP-glucosamine <=> UDP-galactosamine  (c0sr)
   Genes: fig|6666666.1104745.peg.89 or fig|6666666.1104745.peg.1722 or fig|6666666.1104745.peg.920 or fig|6666666.1104745.peg.1264 or fig|6666666.1104745.peg.1821 or fig|6666666.1104745.peg.185

264. Arbutin 6-phosphate glucohydrolase (rxn08025_c0sr), EC 3.2.1.86
   H2O + Arbutin-6P <=> D-glucose-6-phosphate + Quinol  (c0sr)
   Genes: fig|6666666.1104745.peg.2226 or fig|6666666.1104745.peg.2295

265. 6 phospho beta glucosidase (rxn09992_c0sr)
   H2O + Salicin-6P => D-glucose-6-phosphate + Saligenin  (c0sr)
   Genes: fig|6666666.1104745.peg.2295 or fig|6666666.1104745.peg.2226

266. ATP:erythritol 4-phosphotransferase (rxn01754_c0sr), EC 2.7.1.27
   Phycite + ATP <=> D-Erythritol 4-phosphate + ADP  (c0sr)
   Genes: fig|6666666.1104745.peg.2674 or fig|6666666.1104745.peg.2679

267. rxn04132 (rxn04132_c0sr)
   5-Hydroxyisourate + H2O => CO2 + H+ + (R)-Allantoin  (c0sr)
   Genes: unknown gene

268. dATP:depurinated-DNA purinetransferase (rxn11580_c0sr), EC 2.6.99.1
   Depurinated DNA + dATP <=> Deoxyribose triphosphate + DNA adenine  (c0sr)
   Genes: fig|6666666.1104745.peg.1113

269. dGTP:depurinated-DNA purine transferase (rxn11679_c0sr), EC 2.6.99.1
   dGTP + Depurinated DNA <=> DNA containing guanine + Deoxyribose triphosphate  (c0sr)
   Genes: fig|6666666.1104745.peg.1113

270. anteisopentadecanoyl-lipoteichoic acid synthesis (n=24), linked, unsubstituted (rxn10296_c0sr), EC 2.7.8.12
   Diglucosyl-1,2 dianteisopentadecanoylglycerol + 24 CDPglycerol <=> Anteisopentadecanoyllipoteichoic acid (n=24), linked, unsubstituted + 24 CMP + 24 H+  (c0sr)
   Genes: fig|6666666.1104745.peg.167

271. anteisoheptadecanoyl-lipoteichoic acid synthesis (n=24), linked, unsubstituted (rxn10293_c0sr), EC 2.7.8.12
   Diglucosyl-1,2 dianteisoheptadecanoylglycerol + 24 CDPglycerol <=> Anteisoheptadecanoyllipoteichoic acid (n=24), linked, unsubstituted + 24 CMP + 24 H+  (c0sr)
   Genes: fig|6666666.1104745.peg.167

272. L-Serine hydro-lyase (adding homocysteine) (rxn03380_c0sr), EC 4.2.1.22
   Selenohomocysteine + L-Serine <=> Selenocystathionine + H2O  (c0sr)
   Genes: fig|6666666.1104745.peg.1330

273. FACOAL140(ISO) (rxn05247_c0sr), EC 6.2.1.3
   fa1 + ATP + CoA => PPi + AMP + fa1coa  (c0sr)
   Genes: fig|6666666.1104745.peg.1851

274. CDP-diacylglycerol synthetase (n-C18:1) (rxn08312_c0sr), EC 2.7.7.41
   1,2-dioctadec-11-enoyl-sn-glycerol 3-phosphate + CTP <=> CDP-1,2-dioctadec-11-enoylglycerol + PPi + H+  (c0sr)
   Genes: fig|6666666.1104745.peg.1135

275. Phosphatidylserine syntase (n-C18:1) (rxn09211_c0sr), EC 2.7.8.8
   L-Serine + CDP-1,2-dioctadec-11-enoylglycerol => phosphatidylserine dioctadec-11-enoyl + CMP + 2 H+  (c0sr)
   Genes: fig|6666666.1104745.peg.2291

276. Phosphatidylserine decarboxylase (n-C18:1) (rxn09203_c0sr), EC 4.1.1.65
   2 H+ + phosphatidylserine dioctadec-11-enoyl <=> phosphatidylethanolamine dioctadec-11-enoyl + CO2  (c0sr)
   Genes: fig|6666666.1104745.peg.2290

277. rxn06750 (rxn06750_c0sr), EC 2.4.99.8
   GM2 + CMP-N-acetylneuraminate <=> GD2 + CMP + H+  (c0sr)
   Genes: fig|6666666.1104745.peg.521

278. CDP-diacylglycerol synthetase (n-C16:0) (rxn08309_c0sr), EC 2.7.7.41
   1,2-dihexadecanoyl-sn-glycerol 3-phosphate + CTP <=> CDP-1,2-dihexadecanoylglycerol + PPi + H+  (c0sr)
   Genes: fig|6666666.1104745.peg.1135

279. Phosphatidylserine syntase (n-C16:0) (rxn09208_c0sr), EC 2.7.8.8
   L-Serine + CDP-1,2-dihexadecanoylglycerol => CMP + 2 H+ + phosphatidylserine dihexadecanoyl  (c0sr)
   Genes: fig|6666666.1104745.peg.2291

280. Phosphatidylserine decarboxylase (n-C16:0) (rxn09200_c0sr), EC 4.1.1.65
   phosphatidylserine dihexadecanoyl + 2 H+ <=> phosphatidylethanolamine dihexadecanoyl + CO2  (c0sr)
   Genes: fig|6666666.1104745.peg.2290

281. PPTT (rxn03892_c0sr), EC 2.5.1.-, 2.5.1.33
   Isopentenyldiphosphate + pendp => PPi + H+ + all-trans-Hexaprenyl diphosphate  (c0sr)
   Genes: fig|6666666.1104745.peg.30 or fig|6666666.1104745.peg.2654

282. trans-hexaprenyltranstransferase (rxn03891_c0sr), EC 2.5.1.-, 2.5.1.30
   all-trans-Hexaprenyl diphosphate + Isopentenyldiphosphate <=> all-trans-Heptaprenyl diphosphate + PPi + H+  (c0sr)
   Genes: (fig|6666666.1104745.peg.30) and (fig|6666666.1104745.peg.2654)

283. rxn12008 (rxn12008_c0sr), EC 2.5.1.-
   all-trans-Heptaprenyl diphosphate + Isopentenyldiphosphate <=> Farnesylfarnesylgeraniol + PPi + H+  (c0sr)
   Genes: unknown gene

284. 1 4 dihydroxy 2 naphthoate octaprenyltransferase (rxn05267_c0sr)
   CO2 + 2dmmq7 + H+ + NADH + PPi <=> 1-4-Dihydroxy-2-naphthoate + NAD + all-trans-Heptaprenyl diphosphate  (c0sr)
   Genes: unknown gene

285. [Protein]-L-serine epimerase (rxn06870_c0sr), EC 5.1.1.16
   Protein serine <=> [Protein]-D-serine  (c0sr)
   Genes: fig|6666666.1104745.peg.1587

286. FACOAL170(ISO) (rxn05252_c0sr), EC 6.2.1.3
   fa11 + ATP + CoA => PPi + AMP + fa11coa  (c0sr)
   Genes: fig|6666666.1104745.peg.1851

287. cyclic 2,3-diphosphoglycerate synthase (rxn02362_c0sr), EC 4.6.1.-
   ATP + DPG <=> cDPG + ADP + Phosphate + H+  (c0sr)
   Genes: fig|6666666.1104745.peg.716

288. isopentadecanoyl-lipoteichoic acid synthesis (n=24), linked, unsubstituted (rxn10295_c0sr), EC 2.7.8.12
   Diglucosyl-1,2 diisopentadecanoylglycerol + 24 CDPglycerol <=> Isopentadecanoyllipoteichoic acid (n=24), linked, unsubstituted + 24 CMP + 24 H+  (c0sr)
   Genes: fig|6666666.1104745.peg.167

289. CMP N acetylneuraminate alpha N acetylneuraminyl 2 3 beta D galactoside alpha 2 8 N acetylneuraminyltransferase (rxn06728_c0sr), EC 2.4.99.8
   alpha-N-Acetylneuraminyl-2,3-beta-D-galactosyl-R + CMP-N-acetylneuraminate <=> alpha-N-Acetylneuraminyl-2,8-alpha-N-acetylneuraminyl-2,3-beta-D- galactosyl-R + CMP + H+  (c0sr)
   Genes: fig|6666666.1104745.peg.521

290. S-Methyl-3-phospho-1-thio-D-glycerate phosphohydrolase (rxn03002_c0sr), EC 3.1.3.14
   S-Methyl-3-phospho-1-thio-D-glycerate + H2O <=> S-Methyl-1-thio-D-glycerate + Phosphate + H+  (c0sr)
   Genes: fig|6666666.1104745.peg.2417

291. Lysolecithin 2,3-acylmutase (rxn02391_c0sr), EC 5.4.1.1
   3-Lysolecithin <=> 2-Lysolecithin  (c0sr)
   Genes: fig|6666666.1104745.peg.910

292. FACOAL150(ISO) (rxn05249_c0sr), EC 6.2.1.3
   fa3 + ATP + CoA => PPi + AMP + fa3coa  (c0sr)
   Genes: fig|6666666.1104745.peg.1851

293. isopentadecanoyl-phosphatidate cytidylyltransferase (rxn10223_c0sr), EC 2.7.7.41
   1,2-diisopentadecanoyl-sn-glycerol 3-phosphate + CTP <=> PPi + H+ + CDP-1,2-diisopentadecanoylglycerol  (c0sr)
   Genes: fig|6666666.1104745.peg.1135

294. isopentadecanoyl-CDPdiacylglycerol-serine O-phosphatidyltransferase (rxn10229_c0sr), EC 2.7.8.8
   CDP-1,2-diisopentadecanoylglycerol + L-Serine => CMP + 2 H+ + Diisopentadecanoylphosphatidylserine  (c0sr)
   Genes: fig|6666666.1104745.peg.2291

295. isopentadecanoyl-phosphatidylserine decarboxylase (rxn10235_c0sr), EC 4.1.1.65
   Diisopentadecanoylphosphatidylserine + 2 H+ <=> Diisopentadecanoylphosphatidylethanolamine + CO2  (c0sr)
   Genes: fig|6666666.1104745.peg.2290

296. UDPgalactose D galactosyl 1 4 beta D glucosyl R beta 1 3 galactosyltransferase (rxn06690_c0sr), EC 2.4.1.179
   D-Galactosyl-1,4-beta-D-glucosyl-R + UDP-galactose <=> D-Galactosyl-1,3-beta-D-galactosyl-1,4-beta-D-glucosyl-R + UDP  (c0sr)
   Genes: fig|6666666.1104745.peg.2174

297. 6 phospho beta D glucosyl 1 4 D glucose 6 phosphoglucohydrolase (rxn00608_c0sr), EC 3.2.1.86
   cellobiose 6-phoshate + H2O => D-Glucose + D-glucose-6-phosphate  (c0sr)
   Genes: fig|6666666.1104745.peg.2295 or fig|6666666.1104745.peg.2226 or fig|6666666.1104745.peg.2295 or fig|6666666.1104745.peg.2226

298. myristoyl-lipoteichoic acid synthesis (n=24), linked, unsubstituted (rxn10290_c0sr), EC 2.7.8.12
   Diglucosyl-1,2 dimyristoylglycerol + 24 CDPglycerol <=> Myristoyllipoteichoic acid (n=24), linked, unsubstituted + 24 CMP + 24 H+  (c0sr)
   Genes: fig|6666666.1104745.peg.167

299. CDP-glycerol:poly(glycerophosphate) glycerophosphotransferase (rxn10192_c0sr), EC 2.7.8.12
   45 CDPglycerol + N-Acetyl-beta-D-mannosaminyl-1,4-N-acetyl-D- glucosaminyldiphosphoundecaprenol <=> Prenol-45n teichoic acid + 45 CMP + 45 H+  (c0sr)
   Genes: unknown gene and (fig|6666666.1104745.peg.167)

300. adenylate kinase (Inorganic triphosphate) (rxn10052_c0sr)
   AMP + Triphosphate <=> ADP + PPi  (c0sr)
   Genes: fig|6666666.1104745.peg.1660

301. rxn04133 (rxn04133_c0sr)
   H2O + 5-Hydroxyisourate => Allantoin + CO2 + H+  (c0sr)
   Genes: unknown gene

302. palmitoyl-lipoteichoic acid synthesis (n=24), linked, unsubstituted (rxn10289_c0sr), EC 2.7.8.12
   Diglucosyl-1,2 dipalmitoylglycerol + 24 CDPglycerol <=> Palmitoyllipoteichoic acid (n=24), linked, unsubstituted + 24 CMP + 24 H+  (c0sr)
   Genes: fig|6666666.1104745.peg.167

303. Acetamide amidohydrolase (rxn00231_c0sr), EC 3.5.1.4
   Acetamide + H2O => NH3 + Acetate  (c0sr)
   Genes: fig|6666666.1104745.peg.2684

304. hydrogen peroxide reductase (thioredoxin) (rxn09296_c0sr), EC 1.11.1.-
   H2O2 + trdrd => 2 H2O + trdox  (c0sr)
   Genes: fig|6666666.1104745.peg.890

305. FADH2 NAD plus oxidoreductase (rxn08458_c0sr), EC 1.5.1.37
   NADH + FAD + 2 H+ <=> NAD + FADH2  (c0sr)
   Genes: fig|6666666.1104745.peg.692

306. rxn06759 (rxn06759_c0sr), EC 2.4.99.8
   GM1 + CMP-N-acetylneuraminate <=> GD1b + CMP + H+  (c0sr)
   Genes: fig|6666666.1104745.peg.521

307. CDP-diacylglycerol synthetase (n-C14:0) (rxn08307_c0sr), EC 2.7.7.41
   1,2-ditetradecanoyl-sn-glycerol 3-phosphate + CTP <=> PPi + H+ + CDP-1,2-ditetradecanoylglycerol  (c0sr)
   Genes: fig|6666666.1104745.peg.1135

308. Phosphatidylserine syntase (n-C14:0) (rxn09206_c0sr), EC 2.7.8.8
   CDP-1,2-ditetradecanoylglycerol + L-Serine => phosphatidylserine ditetradecanoyl + CMP + 2 H+  (c0sr)
   Genes: fig|6666666.1104745.peg.2291

309. Phosphatidylserine decarboxylase (n-C14:0) (rxn09198_c0sr), EC 4.1.1.65
   2 H+ + phosphatidylserine ditetradecanoyl <=> phosphatidylethanolamine ditetradecanoyl + CO2  (c0sr)
   Genes: fig|6666666.1104745.peg.2290

310. fatty-acid--CoA ligase (octadecenoate) (rxn09448_c0sr)
   octadecenoate + ATP + CoA => Octadecenoyl-CoA + PPi + AMP  (c0sr)
   Genes: fig|6666666.1104745.peg.1851

311. 2 dehydropantoate formaldehyde lyase 3 methyl 2 oxobutanoate forming (rxn00905_c0sr), EC 2.1.2.11, 4.1.2.12
   2-Dehydropantoate <=> Formaldehyde + 3-Methyl-2-oxobutanoate  (c0sr)
   Genes: fig|6666666.1104745.peg.1963 or fig|6666666.1104745.peg.1618

312. formaldehyde:NAD+ oxidoreductase (mycothiol-formylating) (rxn03618_c0sr), EC 1.2.1.-, 1.2.1.66
   Formaldehyde + Mycothiol + NAD <=> S-Formylmycothiol + NADH + H+  (c0sr)
   Genes: fig|6666666.1104745.peg.569

313. 4-(phosphonooxy)threonine:NAD oxidoreductase (rxn11663_c0sr), EC 1.1.1.262
   NAD + 4-(Phosphonooxy)-threonine <=> NADH + CO2 + 3-Amino-2-oxopropyl phosphate  (c0sr)
   Genes: fig|6666666.1104745.peg.246

314. Adenosine 3 5 bisphosphate 3 phosphohydrolase (rxn00137_c0sr), EC 3.1.3.7
   Adenosine 3-5-bisphosphate + H2O => AMP + Phosphate  (c0sr)
   Genes: unknown gene

315. 2C methyl D erythritol 2 4 cyclodiphosphate dehydratase (rxn05293_c0sr)
   NADH + H+ + 2-C-methyl-D-erythritol2-4-cyclodiphosphate => H2O + NAD + 1-Hydroxy-2-methyl-2-butenyl 4-diphosphate  (c0sr)
   Genes: unknown gene

316. 2-octaprenyl-6-methoxyphenol hydroxylase (rxn12224_c0sr)
   2-Octaprenyl-6-methoxyphenol + O2 => 2-Octaprenyl-6-methoxy-1,4-benzoquinone + H2O  (c0sr)
   Genes: unknown gene

317. 2-octaprenylphenol hydroxylase (rxn12225_c0sr)
   2 2-Octaprenylphenol + O2 => 2 2-Octaprenyl-6-hydroxyphenol  (c0sr)
   Genes: unknown gene

318. Lysophospholipase L2 (2-acylglycerophosphotidate, n-C18:0) (rxn08822_c0sr), EC 3.1.1.5
   2 H+ + ocdca + Glycerol-3-phosphate => H2O + 2-octadecanoyl-sn-glycerol 3-phosphate  (c0sr)
   Genes: unknown gene

319. Phospholipase A1 (phosphatidate, n-C18:0) (periplasm) (rxn09128_c0sr), EC 3.1.1.32
   2-octadecanoyl-sn-glycerol 3-phosphate + H+ + ocdca => H2O + 1,2-dioctadecanoyl-sn-glycerol 3-phosphate  (c0sr)
   Genes: unknown gene

320. CDP-diacylglycerol synthetase (n-C18:0) (rxn08311_c0sr), EC 2.7.7.41
   1,2-dioctadecanoyl-sn-glycerol 3-phosphate + CTP <=> CDP-1,2-dioctadecanoylglycerol + PPi + H+  (c0sr)
   Genes: fig|6666666.1104745.peg.1135

321. Phosphatidylserine syntase (n-C18:0) (rxn09210_c0sr), EC 2.7.8.8
   L-Serine + CDP-1,2-dioctadecanoylglycerol => CMP + 2 H+ + phosphatidylserine dioctadecanoyl  (c0sr)
   Genes: fig|6666666.1104745.peg.2291

322. Phosphatidylserine decarboxylase (n-C18:0) (rxn09202_c0sr), EC 4.1.1.65
   phosphatidylserine dioctadecanoyl + 2 H+ <=> phosphatidylethanolamine dioctadecanoyl + CO2  (c0sr)
   Genes: fig|6666666.1104745.peg.2290

323. LPS heptose kinase I (LPS core synthesis) (rxn08708_c0sr)
   ATP + heptosyl-heptosyl-kdo2-lipidA => 4 H+ + phospho-heptosyl-heptosyl-kdo2-lipidA + ADP  (c0sr)
   Genes: unknown gene

324. heptosyltransferase III (LPS core synthesis) (rxn08712_c0sr)
   phospho-heptosyl-heptosyl-kdo2-lipidA + ADP-L-glycero-D-manno-heptose => ADP + heptosyl-phospho-heptosyl-heptosyl-kdo2-lipidA  (c0sr)
   Genes: unknown gene

325. LPS heptose kinase II (LPS core synthesis) (rxn08709_c0sr)
   heptosyl-phospho-heptosyl-heptosyl-kdo2-lipidA + ATP => phospho-heptosyl-phospho-heptosyl-heptosyl-kdo2-lipidA + H+ + ADP  (c0sr)
   Genes: unknown gene

326. 3-deoxy-D-manno-octulosonic acid transferase III (LPS core biosynthesis) (rxn08954_c0sr)
   phospho-heptosyl-phospho-heptosyl-heptosyl-kdo2-lipidA + CMP-KDO => kdo-phospho-heptosyl-phospho-heptosyl-heptosyl-kdo2-lipidA + H+ + CMP  (c0sr)
   Genes: unknown gene

327. rhamnosyltransferase I (LPS core biosynthesis) (rxn09225_c0sr)
   dTDP-rhamnose + kdo-phospho-heptosyl-phospho-heptosyl-heptosyl-kdo2-lipidA + 4 H+ => dTDP + inner core oligosaccharide lipid A  (c0sr)
   Genes: unknown gene

328. glucosyltransferase I (LPS core synthesis) (rxn08618_c0sr)
   inner core oligosaccharide lipid A + UDP-glucose => glucosyl-inner core oligosaccharide lipid A + UDP + 4 H+  (c0sr)
   Genes: unknown gene

329. galactosyltransferase I (LPS core synthesis) (rxn08583_c0sr)
   glucosyl-inner core oligosaccharide lipid A + UDP-glucose => UDP + galactosyl-glucosyl-inner core oligosaccharide lipid A  (c0sr)
   Genes: unknown gene

330. glucosyltransferase II (LPS core synthesis) (rxn08619_c0sr)
   galactosyl-glucosyl-inner core oligosaccharide lipid A + UDP-glucose => glucosyl-galactosyl-glucosyl-inner core oligosaccharide lipid A + UDP  (c0sr)
   Genes: unknown gene

331. glucosyltransferase III (LPS core synthesis) (rxn08620_c0sr)
   UDP-glucose + glucosyl-galactosyl-glucosyl-inner core oligosaccharide lipid A => UDP + glucosyl-glucosyl-galactosyl-glucosyl-inner core oligosaccharide lipid A  (c0sr)
   Genes: unknown gene